Cardiolipin Biosynthesis CL(16:0/16:1(9Z)/20:4(5Z,8Z,11Z,14Z)/22:5(4Z,7Z,10Z,13Z,16Z)) (SMP0223737)

Organism: Homo sapiens
Category: Metabolite Pathway / Metabolic

Summary
Cardiolipin (CL) is an important component of the inner mitochondrial membrane where it constitutes about 20% of the total lipid composition. It is essential for the optimal function of numerous enzymes that are involved in mitochondrial energy metabolism (Wikipedia). Cardiolipin biosynthesis occurs mainly in the mitochondria, but there also exists an alternative synthesis route for CDP-diacylglycerol that takes place in the endoplasmic reticulum. This second route may supplement this pathway. All membrane-localized enzymes are coloured dark green in the image. First, dihydroxyacetone phosphate (or glycerone phosphate) from glycolysis is used by the cytosolic enzyme glycerol-3-phosphate dehydrogenase [NAD(+)] to synthesize sn-glycerol 3-phosphate. Second, the mitochondrial outer membrane enzyme glycerol-3-phosphate acyltransferase esterifies an acyl-group to the sn-1 position of sn-glycerol 3-phosphate to form 1-acyl-sn-glycerol 3-phosphate (lysophosphatidic acid or LPA). Third, the enzyme 1-acyl-sn-glycerol-3-phosphate acyltransferase converts LPA into phosphatidic acid (PA or 1,2-diacyl-sn-glycerol 3-phosphate) by esterifying an acyl-group to the sn-2 position of the glycerol backbone. PA is then transferred to the inner mitochondrial membrane to continue cardiolipin synthesis. Fourth, magnesium-dependent phosphatidate cytidylyltransferase catalyzes the conversion of PA into CDP-diacylglycerol. Fifth, CDP-diacylglycerol--glycerol-3-phosphate 3-phosphatidyltransferase synthesizes phosphatidylglycerophosphate (PGP). Sixth, phosphatidylglycerophosphatase and protein-tyrosine phosphatase dephosphorylates PGP to form phosphatidylglycerol (PG). Last, cardiolipin synthase catalyzes the synthesis of cardiolipin by transferring a phosphatidyl group from a second CDP-diacylglycerol to PG. It requires a divalent metal cation cofactor.

Reactions among these elements
1. Dihydroxyacetone phosphate + NADH => Glycerol 3-phosphate + NAD; catalyst: Glycerol-3-phosphate dehydrogenase [NAD(+)], cytoplasmic (GPD1)

Proteins
Glycerol-3-phosphate dehydrogenase [NAD(+)], cytoplasmic (GPD1, P21695); 1-Acyl-sn-glycerol-3-phosphate acyltransferase epsilon (AGPAT5, Q9NUQ2); Phosphatidate cytidylyltransferase 2 (CDS2, O95674); CDP-diacylglycerol--glycerol-3-phosphate 3-phosphatidyltransferase, mitochondrial (PGS1, Q32NB8); Phosphatidylglycerophosphatase and protein-tyrosine phosphatase 1 (PTPMT1, Q8WUK0); Cardiolipin synthase (CRLS1, Q9UJA2); Glycerol-3-phosphate acyltransferase

Genes in the diagram
GPAM

Metabolites
CDP-DG(14:0/14:0); CDP-DG(16:0/14:0); Coenzyme A; Cytidine monophosphate; Cytidine triphosphate; Dihydroxyacetone phosphate; Glycerol 3-phosphate; Hydrogen Ion; LysoPA(16:0/0:0); NAD; NADH; Oleoyl-CoA; PA(16:0/14:0); PG(16:0/16:0); PGP(16:0/14:0); Phosphate; Pyrophosphate; Tetradecanoyl-CoA ; Water

References
PMID 16678169, PMID 21173190, PMID 22409430, PMID 18238778, PMID 24549054, PMID 7772607, PMID 14702039, PMID 17974005